Glycine, serine and threonine metabolism in Thermoanaerobacter pseudethanolicus (strain ATCC 33223 / 39E)
Subsystem of Path2Models BMID000000141086, a genome-scale metabolic model of Thermoanaerobacter pseudethanolicus (strain ATCC 33223 / 39E). It holds 27 reactions and 50 genes.
The model assigns no subsystems; reactions are grouped by the KEGG pathway of their KEGG reaction, so a group may be only a fragment of its pathway. Arrows are two-way because the pipeline did not curate directions.

- ATP + L-aspartate(1-) <=> 4-phosphonato-L-aspartic acid(2-) + ADP in the intracellular. ATP:L-aspartate 4-phosphotransferase (EC 2.7.2.4), encoded by Teth39_1198 or MetaCyc_GH4W_1232_MONOMER. KEGG R00480.
- H(+) + 4-phosphonato-L-aspartic acid(2-) + NADPH <=> L-aspartate 4-semialdehyde + NADP(+) + phosphate in the intracellular. L-Aspartate-4-semialdehyde:NADP+ oxidoreductase (phosphorylating) (EC 1.2.1.11), encoded by Teth39_1501 or MetaCyc_GH4W_1542_MONOMER. KEGG R02291.
- H(+) + NADH(2-) + L-aspartate 4-semialdehyde <=> L-homoserine zwitterion + NAD(+) in the intracellular. L-Homoserine:NAD+ oxidoreductase (EC 1.1.1.3), encoded by Teth39_0140 or Teth39_0500. KEGG R01773.
- H(+) + O-phosphonato-L-homoserine(2-) + ADP <=> ATP + L-homoserine zwitterion in the intracellular. ATP:L-homoserine O-phosphotransferase (EC 2.7.1.39), encoded by Teth39_0142 or MetaCyc_GH4W_145_MONOMER. KEGG R01771.
- H(+) + L-aspartate 4-semialdehyde + NADPH <=> L-homoserine zwitterion + NADP(+) in the intracellular. L-homoserine:NADP+ oxidoreductase (EC 1.1.1.3), encoded by Teth39_0140 or Teth39_0500 or MetaCyc_GH4W_143_MONOMER or MetaCyc_GH4W_520_MONOMER. KEGG R01775.
- H(+) + NADH(2-) + 3-phospho-hydroxypyruvate <=> 3-phospho-D-glycerate + NAD(+) in the intracellular. 3-Phospho-D-glycerate:NAD+ 2-oxidoreductase (EC 1.1.1.95), encoded by Teth39_0145 or Teth39_1970 or Teth39_2066 or Teth39_2074 or Teth39_2078 or MetaCyc_GH4W_148_MONOMER or MetaCyc_GH4W_2131_MONOMER. KEGG R01513.
- 3-phospho-D-glycerate <=> 2-phospho-D-glycerate in the intracellular. 2-Phospho-D-glycerate 2,3-phosphomutase (EC 5.4.2.1, 5.4.2.4), encoded by Teth39_0233 or Teth39_0734 or Teth39_1163 or MetaCyc_GH4W_1197_MONOMER or MetaCyc_GH4W_236_MONOMER or MetaCyc_GH4W_755_MONOMER. KEGG R01518.
- 2 H(+) + NADH(2-) + L-2-amino-3-oxobutanoate <=> L-threonine zwitterion + NAD(+) in the intracellular. L-threonine:NAD+ oxidoreductase (EC 1.1.1.103), encoded by Teth39_0288 or MetaCyc_GH4W_294_MONOMER. KEGG R01465.
- H(+) + NADH(2-) + lipoylprotein <=> dihydrolipoylprotein + NAD(+) in the intracellular. dihydrolipoylprotein:NAD+ oxidoreductase (EC 1.8.1.4), encoded by Teth39_0785 or Teth39_1986. KEGG R03815.
- NH4(+) + dihydrolipoylprotein + (6R)-5,10-methylenetetrahydrofolate <=> (6S)-5,6,7,8-tetrahydrofolate + S(8)-aminomethyldihydrolipoylprotein in the intracellular. S-aminomethyldihydrolipoylprotein:(6S)-tetrahydrofolate aminomethyltransferase (ammonia-forming) (EC 2.1.2.10), encoded by Teth39_1988 or Teth39_0524. KEGG R04125.
- CO(2) + S(8)-aminomethyldihydrolipoylprotein <=> glycine + lipoylprotein in the intracellular. glycine:lipoylprotein oxidoreductase (decarboxylating and acceptor-aminomethylating) (EC 1.4.4.2), encoded by Teth39_1990 or Teth39_1991. KEGG R03425.
- glycine + acetaldehyde <=> L-allothreonine zwitterion in the intracellular. L-Allothreonine acetaldehyde-lyase (EC 4.1.2.48, 4.1.2.49, 4.1.2.5), encoded by Teth39_2007. KEGG R06171.
- (6R)-5,10-methylenetetrahydrofolate + H2O + glycine <=> L-serine + (6S)-5,6,7,8-tetrahydrofolate in the intracellular. 5,10-Methylenetetrahydrofolate:glycine hydroxymethyltransferase (EC 2.1.2.1), encoded by Teth39_0524 or Teth39_1988 or MetaCyc_GH4W_2060_MONOMER or MetaCyc_GH4W_544_MONOMER. KEGG R00945.
- NH4(+) + pyruvate <=> L-serine in the intracellular. L-serine ammonia-lyase (EC 4.2.1.13, 4.3.1.15, 4.3.1.17, 4.3.1.19), encoded by Teth39_0979 or Teth39_0980 or MetaCyc_GH4W_1012_MONOMER or MetaCyc_GH4W_1013_MONOMER. KEGG R00220.
- H2O + D-glyceraldehyde 3-phosphate + L-tryptophan zwitterion <=> L-serine + (1S,2R)-1-C-(indol-3-yl)glycerol 3-phosphate(2-) in the intracellular. L-serine hydro-lyase [adding 1-C-(indol-3-yl)glycerol 3-phosphate; L-tryptophan and glyceraldehyde-3-phosphate-forming] (EC 4.2.1.20), encoded by Teth39_0893 or Teth39_0894 or MetaCyc_GH4W_925_MONOMER or MetaCyc_GH4W_926_MONOMER. KEGG R02722.
- L-serine + glyoxylate <=> glycine + 3-hydroxypyruvate in the intracellular. L-Serine:glyoxylate aminotransferase (EC 2.6.1.45), encoded by Teth39_0524. KEGG R00588.
- glycine + acetaldehyde <=> L-threonine zwitterion in the intracellular. L-threonine acetaldehyde-lyase (glycine-forming) (EC 4.1.2.48, 4.1.2.5), encoded by Teth39_2007 or MetaCyc_GH4W_2060_MONOMER. KEGG R00751.
- O-phosphonato-L-homoserine(2-) + H2O <=> L-threonine zwitterion + phosphate in the intracellular. O-phospho-L-homoserine phosphate-lyase (adding water;L-threonine-forming) (EC 4.2.3.1, 4.2.99.2), encoded by Teth39_0141 or MetaCyc_GH4W_144_MONOMER. KEGG R01466.
- NH4(+) + 2-oxobutanoate <=> L-threonine zwitterion in the intracellular. L-threonine ammonia-lyase (2-oxobutanoate-forming) (EC 4.3.1.19), no gene assigned. KEGG R00996.
- H(+) + CoA + L-2-amino-3-oxobutanoate <=> acetyl-CoA(4-) + glycine in the intracellular. Acetyl-CoA:glycine C-acetyltransferase (EC 2.3.1.29, 2.3.1.37), encoded by Teth39_0287 or MetaCyc_GH4W_293_MONOMER. KEGG R00371.
- H2O + L-cystathionine dizwitterion <=> homocysteine zwitterion + L-serine in the intracellular. L-serine hydro-lyase (adding homocysteine; L-cystathionine-forming) (EC 4.2.1.22), encoded by MetaCyc_GH4W_285_MONOMER or MetaCyc_GH4W_1042_MONOMER. KEGG R01290.
- homocysteine zwitterion + betaine <=> N,N-dimethylglycine zwitterion + L-methionine zwitterion in the intracellular. Trimethylaminoacetate:L-homosysteine S-methyltransferase (EC 2.1.1.5), encoded by Teth39_0697. KEGG R02821.
- H(+) + CMP + 3-sn-phosphatidyl-L-serine <=> a CDP-diacylglycerol + L-serine in the intracellular. CDP-diacylglycerol:L-serine 3-phosphatidyltransferase (EC 2.7.8.8), no gene assigned. KEGG R01800.
- H2O + O-phospho-L-serine <=> L-serine + phosphate in the intracellular. O-phospho-L-serine phosphohydrolase (EC 3.1.3.2, 3.1.3.26, 3.1.3.3, 3.1.3.8), no gene assigned. KEGG R00582.
- H2O + L-cystathionine dizwitterion <=> NH4(+) + 2-oxobutanoate + L-cysteine zwitterion in the intracellular. L-cystathionine cysteine-lyase (deaminating; 2-oxobutanoate-forming) (EC 4.4.1.1), encoded by MetaCyc_GH4W_916_MONOMER. KEGG R01001.
- NH4(+) + hydrogen peroxide + methylglyoxal <=> ammonioacetone + H2O + dioxygen in the intracellular. aminoacetone:oxygen oxidoreductase(deaminating) (EC 1.4.3.21, 1.4.3.4), no gene assigned. KEGG R02529.
- 2-oxoglutarate + O-phospho-L-serine <=> 3-phospho-hydroxypyruvate + L-glutamate in the intracellular. 3-Phosphoserine:2-oxoglutarate aminotransferase (EC 2.6.1.52), no gene assigned. KEGG R04173.